Cardiolipin Biosynthesis CL(i-12:0/i-17:0/19:0/20:0) (PW473187)

Organism: Homo sapiens
Category: Metabolic

Summary:
Cardiolipin (CL) is an important component of the inner mitochondrial membrane where it constitutes about 20% of the total lipid composition. It is essential for the optimal function of numerous enzymes that are involved in mitochondrial energy metabolism (Wikipedia). Cardiolipin biosynthesis occurs mainly in the mitochondria, but there also exists an alternative synthesis route for CDP-diacylglycerol that takes place in the endoplasmic reticulum. This second route may supplement this pathway. All membrane-localized enzymes are coloured dark green in the image. First, dihydroxyacetone phosphate (or glycerone phosphate) from glycolysis is used by the cytosolic enzyme glycerol-3-phosphate dehydrogenase [NAD(+)] to synthesize sn-glycerol 3-phosphate. Second, the mitochondrial outer membrane enzyme glycerol-3-phosphate acyltransferase esterifies an acyl-group to the sn-1 position of sn-glycerol 3-phosphate to form 1-acyl-sn-glycerol 3-phosphate (lysophosphatidic acid or LPA). Third, the enzyme 1-acyl-sn-glycerol-3-phosphate acyltransferase converts LPA into phosphatidic acid (PA or 1,2-diacyl-sn-glycerol 3-phosphate) by esterifying an acyl-group to the sn-2 position of the glycerol backbone. PA is then transferred to the inner mitochondrial membrane to continue cardiolipin synthesis. Fourth, magnesium-dependent phosphatidate cytidylyltransferase catalyzes the conversion of PA into CDP-diacylglycerol. Fifth, CDP-diacylglycerol--glycerol-3-phosphate 3-phosphatidyltransferase synthesizes phosphatidylglycerophosphate (PGP). Sixth, phosphatidylglycerophosphatase and protein-tyrosine phosphatase dephosphorylates PGP to form phosphatidylglycerol (PG). Last, cardiolipin synthase catalyzes the synthesis of cardiolipin by transferring a phosphatidyl group from a second CDP-diacylglycerol to PG. It requires a divalent metal cation cofactor.

Proteins:
Glycerol-3-phosphate dehydrogenase [NAD(+)], cytoplasmic (GPD1, P21695); 1-Acyl-sn-glycerol-3-phosphate acyltransferase epsilon (AGPAT5, Q9NUQ2); Phosphatidate cytidylyltransferase 2 (CDS2, O95674); CDP-diacylglycerol--glycerol-3-phosphate 3-phosphatidyltransferase, mitochondrial (PGS1, Q32NB8); Phosphatidylglycerophosphatase and protein-tyrosine phosphatase 1 (PTPMT1, Q8WUK0); Cardiolipin synthase (CRLS1, Q9UJA2); Glycerol-3-phosphate acyltransferase

Genes in the diagram:
GPAM

Metabolites:
CDP-DG(i-12:0/i-17:0); Coenzyme A; Cytidine monophosphate; Cytidine triphosphate; Dihydroxyacetone phosphate; Glycerol 3-phosphate; Hydrogen Ion; Isododecanoyl-CoA; Isoheptadecanoyl-CoA; LysoPA(i-12:0/0:0); NAD; NADH; PA(i-12:0/i-17:0); PG(16:0/16:0); PGP(i-12:0/i-17:0); Phosphate; Pyrophosphate; Water

Reactions among these elements:
1. Dihydroxyacetone phosphate + NADH => Glycerol 3-phosphate + NAD; enzyme: Glycerol-3-phosphate dehydrogenase [NAD(+)], cytoplasmic (GPD1)
2. Isododecanoyl-CoA + Glycerol 3-phosphate => Coenzyme A + LysoPA(i-12:0/0:0); enzyme: Glycerol-3-phosphate acyltransferase (GPAM)
3. LysoPA(i-12:0/0:0) + Isoheptadecanoyl-CoA => PA(i-12:0/i-17:0) + Coenzyme A; enzyme: 1-Acyl-sn-glycerol-3-phosphate acyltransferase epsilon (AGPAT5)
4. Cytidine triphosphate + PA(i-12:0/i-17:0) => Pyrophosphate + CDP-DG(i-12:0/i-17:0); enzyme: Phosphatidate cytidylyltransferase 2 (CDS2)
5. CDP-DG(i-12:0/i-17:0) + Glycerol 3-phosphate => PGP(i-12:0/i-17:0) + Cytidine monophosphate; enzyme: CDP-diacylglycerol--glycerol-3-phosphate 3-phosphatidyltransferase, mitochondrial (PGS1)

References:
PMID 16678169, PMID 21173190, PMID 22409430, PMID 18238778, PMID 16460752